GSMNTB1_1 (Braden-Griebel/mycogeneexplorer): Peptidoglycan Metabolism
Organism: Mycobacterium tuberculosis H37Rv
4 reactions and 3 genes.
The model file names no subsystems; reactions are grouped by the subsystem or pathway that their identifiers have in BiGG, VMH, KEGG or MetaCyc, so a group may be only a fragment of its pathway.

- undecaprenyl diphosphate <=> H + PI + undecaprenyl phosphate in the cytosol. UDPP, encoded by Rv2136c.
- UDPNAG + undecaprenyl phosphate => UMP + undecaprenyl diphospho N-acetyl glucosamine in the cytosol. iNJ661_ACGAMT, encoded by rfe.
- 1D-myo-inositol 3-phosphate => PI + MI in the cytosol. iNJ661_MI3PP, encoded by impA.
- 1D-myo-inositol 4-phosphate => PI + MI in the cytosol. iNJ661_MI4PP, encoded by impA.

Genes: rfe, Rv2136c, impA